One subsystem of SRR9206446.asm1 (Gibbons-Lab/2021_microbiome_course_data), a genome-scale metabolic model of an organism or community that the file does not name: 31 reactions and 21 genes.
The model file names no subsystems; reactions are grouped by the subsystem or pathway that their identifiers have in BiGG, VMH, KEGG or MetaCyc, so a group may be only a fragment of its pathway.

- (S)-2-Acetolactate => 2-Oxo-3-hydroxyisovalerate in the cytosol. 2-Acetolactate methylmutase, encoded by k141_83_61.
- (R)-2,3-Dihydroxy-3-methylbutanoate + NADP+ <=> 2-Oxo-3-hydroxyisovalerate + H+ + NADPH in the cytosol. (R)-2,3-Dihydroxy-3-methylbutanoate:NADP+ oxidoreductase, encoded by k141_83_61.
- 2 methylbutyraldehyde + H2O + NAD+ <=> 2 methyl butanoic acid + 2 H+ + NADH in the cytosol. 2 methylbutanal dehydrogenase acid forming, no gene assigned.
- (S)-2-Acetolactate + Thiamine diphosphate <=> Hydroxy ethyl Thiamin diphosphate + Pyruvate in the cytosol. Acetolactate synthase (EC 2.2.1.6), encoded by k141_83_58.
- O-Acetyl-L-serine + Reduced thioredoxin + Thiosulfate => Acetate + L-Cysteine + Sulfite + Oxidized thioredoxin + H+ in the cytosol. O3-Acetyl-L-serine acetate-lyase (adding hydrogen sulfide), encoded by k141_11_7.
- 2-Oxoglutarate + L-Cysteine => L-Glutamate + Mercaptopyruvate in the cytosol. Aspartate transaminase, encoded by k141_55_11.
- L-Alanine + H2O + NAD+ => H+ + NADH + Ammonium + Pyruvate in the cytosol. L-alanine dehydrogenase (EC 1.4.1.1), encoded by k141_17_43.
- 4-Phospho-L-aspartate + NADPH + H+ <=> L-Aspartate 4-semialdehyde + NADP+ + Phosphate in the cytosol. Aspartate-semialdehyde dehydrogenase, encoded by k141_38_65.
- L-Aspartate 4-semialdehyde + H+ + NADPH + Putrescine => Carboxyspermidine + H2O + NADP+ in the cytosol. Carboxyspermidine dehydrogenase (EC 1.5.1.43), encoded by k141_110_59.
- Carboxyspermidine + H+ => CO2 + Spermidine in the cytosol. Carboxynorspermidine decarboxylase (EC 4.1.1.96), encoded by k141_75_133.
- 2 ATP + L-Glutamine + H2O + Bicarbonate => 2 ADP + Carbamoyl phosphate + L-Glutamate + 2 H+ + Phosphate in the cytosol. Carbamoyl-phosphate synthase (glutamine-hydrolysing), encoded by k141_51_21 and k141_51_22.
- D-Erythrose 4-phosphate + H2O + Phosphoenolpyruvate => 2-Dehydro-3-deoxy-D-arabino-heptonate 7-phosphate + Phosphate in the cytosol. 3-deoxy-D-arabino-heptulosonate 7-phosphate synthetase, encoded by k141_45_100.
- Acetyl-CoA + 2-Oxoglutarate + H2O + 2 H+ => CoA + 2 Hydroxybutane 1 2 4 tricarboxylate C7H7O7 in the cytosol. Homocitrate synthase, encoded by k141_68_54 or k141_68_57.
- 3-Carboxy-2-hydroxy-4-methylpentanoate + NAD+ => (2S)-2-isopropyl-3-oxosuccinate + H+ + NADH in the cytosol. 3-isopropylmalate dehydrogenase, encoded by k141_68_53.
- (2S)-2-isopropyl-3-oxosuccinate + H+ => 4-Methyl-2-oxopentanoate + CO2 in the cytosol. (2S)-2-isopropyl-3-oxosuccinate decarboxylation (spontaneous), no gene assigned.
- L-Arogenate + Oxaloacetate <=> L-Aspartate + Prephenate + H+ in the cytosol. L-Aspartate 2-oxoglutarate aminotransferase, encoded by k141_51_11.
- L-Aspartate + ATP + L-Citrulline => AMP + N(omega)-(L-Arginino)succinate + Diphosphate + H+ in the cytosol. Argininosuccinate synthase, reversible, encoded by k141_6_14.
- LL-2,6-Diaminoheptanedioate + 2-Oxoglutarate => L-Glutamate + H2O + H+ + 2,3,4,5-Tetrahydrodipicolinate in the cytosol. LL-diaminopimelate aminotransferase (EC 2.6.1.83), encoded by k141_51_11.
- L-Histidinol + NAD+ => H+ + L-Histidinal + NADH in the cytosol. L-Histidinol NAD oxidoreductase, encoded by k141_61_63.
- H2O + L-Histidinal + NAD+ => 2 H+ + L-Histidine + NADH in the cytosol. L-Histidinal NAD oxidoreductase, encoded by k141_61_63.
- H2O + 1-(5-Phosphoribosyl)-ATP => Diphosphate + 1-(5-Phosphoribosyl)-AMP + H+ in the cytosol. Phosphoribosyl-ATP pyrophosphatase, encoded by k141_36_134.
- 2-Methylbutanoyl-CoA + Phosphate => 2 methylbutanoyl p + CoA in the cytosol. 2 oxobutanoyl coa phosphotransacetylation, encoded by k141_38_11.
- 2 methylbutanoyl p + ADP => 2 methyl butanoic acid + ATP in the cytosol. 2 methylbutanoyl p acyl kinase, encoded by k141_38_10.
- Isovaleryl-CoA + Phosphate => CoA + Isovaleryl phosphate in the cytosol. Isovaleryl coa phosphotransacetylation, encoded by k141_38_11.
- ADP + Isovaleryl phosphate => 3 methylbutanoic acid + ATP in the cytosol. Isovaleryl p acyl kinase, encoded by k141_38_10.
- Isobutyryl-CoA + Phosphate => CoA + Isobutyryl phosphate in the cytosol. Isobutyryl phosphotransacetylase, encoded by k141_38_11.
- ADP + Isobutyryl phosphate => 2 methylpropanoic acid + ATP in the cytosol. Isobutyryl p acyl kinase, encoded by k141_38_10.
- 2 methylpropanoic acid [cytosol] + H+ [cytosol] <=> 2 methylpropanoic acid [extracellular space] + H+ [extracellular space]. 2 methylpropanoic acid transport H symport, no gene assigned.
- H2O + L-Threonine O-3-phosphate <=> Phosphate + L-Threonine in the cytosol. Phospho-threonine phosphatase, no gene assigned.
- ATP + Shikimate => ADP + Shikimate 5-phosphate + H+ in the cytosol. Shikimate kinase, encoded by k141_129_25.
- L-Homoserine + O-Phospho-L-serine => O-Phospho-L-homoserine + L-Serine in the cytosol. Phosphoserine:homoserine phosphotransferase, no gene assigned.

Genes: k141_83_61, k141_38_10, k141_83_58, k141_11_7, k141_17_43, k141_6_14, k141_38_65, k141_55_11, k141_51_21, k141_51_22, k141_75_133, k141_110_59, k141_45_100, k141_68_54, k141_68_57, k141_68_53, k141_51_11, k141_61_63, k141_36_134, k141_38_11, k141_129_25

Subsystem: Amino Acid Metabolism